Reactions with no subsystem in Lactiplantibacillus plantarum (part 1 of 2)
Subsystem of Lactobacillus plantarum strain Nizo2753 (Tjmoutinho/Lactobacillus), a genome-scale metabolic model of Lactiplantibacillus plantarum. It holds 278 reactions and 244 genes.

reaction | equation | compartment | EC | gene rule | PMID
rxn00390_c: N-Acyl-L-aspartate amidohydrolase | H2O + N-Acyl-L-aspartate ⇌ L-Aspartate + Carboxylic acid | cytosol | 3.5.1.15 | 1590_._209_._peg_._2635 | -
rxn12637_c: aminopeptidase | H2O + gly-asp-L ⇌ Glycine + L-Aspartate | cytosol | 3.4.13.18 | 1590_._209_._peg_._800 or 1590_._209_._peg_._531 | -
rxn12846_c: Gly-Phe aminopeptidase | H2O + Gly-Phe ⇌ Glycine + L-Phenylalanine | cytosol | 3.4.11.2 | 1590_._209_._peg_._800 or 1590_._209_._peg_._531 | -
rxn12641_c: aminopeptidase | H2O + L-alanylglycine ⇌ Glycine + L-Alanine | cytosol | 3.4.13.18 | 1590_._209_._peg_._800 or 1590_._209_._peg_._531 | -
rxn12847_c: Gly-Try aminopeptidase | H2O + Gly-Tyr ⇌ Glycine + L-Tyrosine | cytosol | 3.4.11.2 | 1590_._209_._peg_._800 or 1590_._209_._peg_._531 | -
rxn12646_c: aminopeptidase | H2O + Gly-Gln ⇌ Glycine + L-Glutamine | cytosol | 3.4.13.18 | 1590_._209_._peg_._800 or 1590_._209_._peg_._531 | -
rxn12844_c: Gly-Cys aminopeptidase | H2O + Gly-Cys ⇌ Glycine + L-Cysteine | cytosol | 3.4.11.2 | 1590_._209_._peg_._800 or 1590_._209_._peg_._531 | -
rxn12634_c: methionyl aminopeptidase | H2O + gly-glu-L ⇌ L-Glutamate + Glycine | cytosol | - | 1590_._209_._peg_._800 or 1590_._209_._peg_._531 | -
rxn01210_c: 10-Formyltetrahydrofolate:L-glutamate ligase (ADP-forming) | ATP + L-Glutamate + 10-Formyltetrahydrofolate → ADP + Phosphate + H+ + 10-Formyl-THF-L-glutamate | cytosol | 6.3.2.12, 6.3.2.17 | (1590_._209_._peg_._1194 or 1590_._209_._peg_._2732) and (1590_._209_._peg_._1194 or 1590_._209_._peg_._2732) | -
rxn12640_c: methionyl aminopeptidase | H2O + ala-L-glu-L ⇌ L-Glutamate + L-Alanine | cytosol | - | 1590_._209_._peg_._800 or 1590_._209_._peg_._531 | -
rxn02339_c: 4-Hydroxy-L-glutamate:2-oxoglutarate aminotransferase | 2-Oxoglutarate + 4-Hydroxy-L-glutamate ⇌ L-Glutamate + 4-Hydroxy-2-oxoglutarate | cytosol | 2.6.1.23 | 1590_._209_._peg_._1048 or 1590_._209_._peg_._2024 or 1590_._209_._peg_._2584 or 1590_._209_._peg_._2585 or 1590_._209_._peg_._403 or 1590_._209_._peg_._667 or 1590_._209_._peg_._669 | -
rxn00181_c: ATP:L-glutamate 1-phosphotransferase | ATP + L-Glutamate + H+ ⇌ ADP + L-Glutamyl 1-phosphate | cytosol | 2.7.2.13 | 1590_._209_._peg_._2328 | -
bio1: GramPositiveBiomass auto biomass | 41.2914 ATP + 0.00793966 NAD + 0.00793966 NADP + 0.00793966 CoA + 0.00793966 FAD + 0.00793966 Pyridoxal phosphate + 0.00793966 S-Adenosyl-L-methionine + 0.261005 L-Glutamate + 0.00793966 Heme + 0.00793966 Mn2+ + 0.409331 Glycine + 0.00793966 Zn2+ + 0.267561 L-Alanine + 0.0424026 GTP + 0.323695 L-Lysine + 0.148326 L-Aspartate + 0.00793966 GSH + 0.00793966 Sulfate + 0.193398 L-Arginine + 0.0261242 CTP + 0.261005 L-Glutamine + 0.216753 L-Serine + 0.00793966 TPP + 0.00793966 Cu2+ + 0.113498 L-Methionine + 0.0282247 UTP + 0.00793966 Ca2+ + 0.0544956 L-Tryptophan + 0.176189 L-Phenylalanine + 41.257 H+ + 0.11104 L-Tyrosine + 0.056954 L-Cysteine + 0.00793966 Tetrahydrofolate + 0.00793966 Cl- + 0.34746 L-Leucine + 0.0148887 dATP + 0.00793966 Putrescine + 0.0819482 L-Histidine + 0.161028 L-Proline + 0.148326 L-Asparagine + 0.00793966 Co2+ + 0.307716 L-Valine + 0.186842 L-Threonine + 0.00793966 Calomide + 0.00793966 10-Formyltetrahydrofolate + 0.00793966 K+ + 0.00793966 Riboflavin + 0.0119862 dGTP + 0.00793966 Mg + 0.00793966 Spermidine + 0.270429 L-Isoleucine + 0.00793966 5-Methyltetrahydrofolate + 0.0119862 dCTP + 0.0148887 TTP + 0.00793966 Siroheme + 0.00180606 Bactoprenyl diphosphate + 0.00793966 Fe2+ + 0.00793966 fe3 + 0.00180606 tcam + 0.00793966 ACP + 0.00793966 2-Demethylmenaquinone 8 + 0.00793966 Menaquinone 8 + 0.00858713 phosphatidylethanolamine dioctadecanoyl + 0.00858713 Phosphatidylglycerol dioctadecanoyl + 0.00793966 Ubiquinone-8 + 0.00180606 Peptidoglycan polymer (n subunits) + 0.00180606 glycerol teichoic acid (n=45), linked, unsubstituted + 0.00180606 glycerol teichoic acid (n=45), linked, D-ala substituted + 0.00180606 glycerol teichoic acid (n=45), linked, glucose substituted + 0.00858713 Diisoheptadecanoylphosphatidylethanolamine + 0.00858713 Dianteisoheptadecanoylphosphatidylethanolamine + 0.00858713 Diisoheptadecanoylphosphatidylglycerol + 0.00858713 Dianteisoheptadecanoylphosphatidylglycerol + 0.00180606 Stearoyllipoteichoic acid (n=24), linked, unsubstituted + 0.00180606 Isoheptadecanoyllipoteichoic acid (n=24), linked, unsubstituted + 0.00180606 Anteisoheptadecanoyllipoteichoic acid (n=24), linked, unsubstituted + 0.00180606 Stearoyllipoteichoic acid (n=24), linked, glucose substituted + 0.00180606 Isoheptadecanoyllipoteichoic acid (n=24), linked, glucose substituted + 0.00180606 Anteisoheptadecanoyllipoteichoic acid (n=24), linked, glucose substituted + 0.00180606 Stearoyllipoteichoic acid (n=24), linked, N-acetyl-D-glucosamine + 0.00180606 Isoheptadecanoyllipoteichoic acid (n=24), linked, N-acetyl-D-glucosamine + 0.00180606 Anteisoheptadecanoyllipoteichoic acid (n=24), linked, N-acetyl-D-glucosamine + 0.00180606 Stearoyllipoteichoic acid (n=24), linked, D-alanine substituted + 0.00180606 Isoheptadecanoyllipoteichoic acid (n=24), linked, D-alanine substituted + 0.00180606 Anteisoheptadecanoyllipoteichoic acid (n=24), linked, D-alanine substituted + 0.00858713 Stearoylcardiolipin (B. subtilis) + 0.00858713 Isoheptadecanoylcardiolipin (B. subtilis) + 0.00858713 Anteisoheptadecanoylcardiolipin (B. subtilis) + Protein biosynthesis + DNA replication + RNA transcription → 45.354 H2O + 41.257 ADP + 41.2491 Phosphate + 0.184896 PPi + 0.00793966 Dimethylbenzimidazole + 0.00793966 Cobinamide + Biomass + 0.00793966 apo-ACP + 0.00722423 Peptidoglycan polymer (n-1 subunits) | cytosol | - | - | -
rxn10195_c: Teichoic acid (glucose substituted) export | Prenol-45n teichoic acid-glucose substituted + Peptidoglycan polymer (n-1 subunits) ⇌ H+ + Undecaprenylphosphate + glycerol teichoic acid (n=45), linked, glucose substituted | cytosol | 3.6.3.40 | 1590_._209_._peg_._863 and 1590_._209_._peg_._864 | -
rxn10194_c: Teichoic acid (unsubstituted) export | Prenol-45n teichoic acid + Peptidoglycan polymer (n-1 subunits) ⇌ H+ + Undecaprenylphosphate + glycerol teichoic acid (n=45), linked, unsubstituted | cytosol | 3.6.3.40 | 1590_._209_._peg_._863 and 1590_._209_._peg_._864 | -
rxn10196_c: Teichoic acid (D-alanine substituted) export | Prenol-45n teichoic acid-alanine substituted + Peptidoglycan polymer (n-1 subunits) ⇌ H+ + Undecaprenylphosphate + glycerol teichoic acid (n=45), linked, D-ala substituted | cytosol | 3.6.3.40 | 1590_._209_._peg_._863 and 1590_._209_._peg_._864 | -
rxn10199_c: Peptidoglycan subunit synthesis | Undecaprenyl-diphospho-N-acetylmuramoyl--N-acetylglucosamine-L-ala-D-glu-meso-2-6-diaminopimeloyl-D-ala-D-ala + Peptidoglycan polymer (n-1 subunits) ⇌ Bactoprenyl diphosphate + Peptidoglycan polymer (n subunits) | cytosol | - | 1590_._209_._peg_._392 or 1590_._209_._peg_._664 | -
rxn12644_c: methionyl aminopeptidase | H2O + ala-L-Thr-L ⇌ L-Alanine + L-Threonine | cytosol | - | 1590_._209_._peg_._800 or 1590_._209_._peg_._531 | -
rxn12639_c: aminopeptidase | H2O + Ala-Gln ⇌ L-Alanine + L-Glutamine | cytosol | 3.4.13.18 | 1590_._209_._peg_._800 or 1590_._209_._peg_._531 | -
rxn12633_c: aminopeptidase | H2O + ala-L-asp-L ⇌ L-Alanine + L-Aspartate | cytosol | 3.4.13.18 | 1590_._209_._peg_._800 or 1590_._209_._peg_._531 | -
rxn12642_c: aminopeptidase | H2O + Ala-His ⇌ L-Alanine + L-Histidine | cytosol | 3.4.13.18 | 1590_._209_._peg_._800 or 1590_._209_._peg_._531 | -
rxn12636_c: methionyl aminopeptidase | H2O + H+ + met-L-ala-L ⇌ L-Alanine + L-Methionine | cytosol | - | 1590_._209_._peg_._800 or 1590_._209_._peg_._531 | -
rxn12635_c: aminopeptidase | H2O + Gly-Met ⇌ Glycine + L-Methionine | cytosol | 3.4.13.18 | 1590_._209_._peg_._800 or 1590_._209_._peg_._531 | -
rxn12845_c: Gly-Leu aminopeptidase | H2O + Gly-Leu ⇌ Glycine + L-Leucine | cytosol | 3.4.11.2 | 1590_._209_._peg_._800 or 1590_._209_._peg_._531 | -
rxn03094_c: Glycodeoxycholate amidohydrolase | H2O + Glycodeoxycholate ⇌ Glycine + Deoxycholate | cytosol | 3.5.1.24 | 1590_._209_._peg_._180 | -
rxn12645_c: methionyl aminopeptidase | H2O + gly-asn-L ⇌ Glycine + L-Asparagine | cytosol | - | 1590_._209_._peg_._800 or 1590_._209_._peg_._531 | -
rxn03095_c: Taurodeoxycholate amidohydrolase | H2O + Taurodeoxycholate ⇌ Taurine + Deoxycholate | cytosol | 3.5.1.24 | 1590_._209_._peg_._180 | -
rxn00859_c: L-Histidinol:NAD+ oxidoreductase | H2O + 2 NAD + L-Histidinol ⇌ 2 NADH + 3 H+ + L-Histidine | cytosol | 1.1.1.23 | 1590_._209_._peg_._2963 | -
rxn09310_c: thiazole phosphate synthesis | ATP + L-Tyrosine + L-Cysteine + 1-deoxy-D-xylulose5-phosphate → H2O + CO2 + PPi + AMP + L-Alanine + 2 H+ + 4-Methyl-5--2-phosphoethyl-thiazole + 4-Hydroxy-benzylalcohol | cytosol | - | 1590_._209_._peg_._23 | -
rxn01816_c: O-Succinyl-L-homoserine succinate-lyase (adding cysteine) | Succinate + H+ + Cystathionine ⇌ L-Cysteine + O-Succinyl-L-homoserine | cytosol | 2.5.1.48 | 1590_._209_._peg_._2620 | -
rxn06062_c: O-Acylcarnitine acylhydrolase | H2O + O-Acylcarnitine ⇌ Carboxylic acid + H+ + Carnitine | cytosol | 3.1.1.28 | 1590_._209_._peg_._1154 | -
rxn07056_c: rxn07056 | H2O + Amide ⇌ NH3 + Carboxylic acid | cytosol | 3.5.1.1, 3.5.1.12, 3.5.1.19 | 1590_._209_._peg_._1053 or 1590_._209_._peg_._1861 or 1590_._209_._peg_._2845 or 1590_._209_._peg_._2952 | -
rxn10298_c: palmitoyl-lipoteichoic acid synthesis (n=24), linked, glucose substituted | 24 UDP-glucose + Palmitoyllipoteichoic acid (n=24), linked, unsubstituted ⇌ 24 UDP + Palmitoyllipoteichoic acid (n=24), linked, glucose substituted | cytosol | 2.4.1.52 | 1590_._209_._peg_._741 or 1590_._209_._peg_._742 or 1590_._209_._peg_._743 or 1590_._209_._peg_._748 | -
rxn05457_c: [Acyl-carrier-protein] acetyltransferase | CoA + Myristoyl-ACP ⇌ Myristoyl-CoA + ACP | cytosol | - | 1590_._209_._peg_._460 | -
rxn05459_c: stearyl-ACP:[acyl-carrier-protein] transferase | CoA + H+ + Octodecanoyl-ACP ⇌ strcoa + ACP | cytosol | 2.3.1.3 | 1590_._209_._peg_._460 | -
rxn05453_c: 13-methyl-tetra-decanoyl-ACP:[acyl-carrier-protein] transferase | CoA + 2 H+ + 13-methyl-tetra-decanoyl-ACP ⇌ fa3coa + ACP | cytosol | 2.3.1.0 | 1590_._209_._peg_._460 | -
rxn05358_c: 2-methylbutanoyl-CoA:[acyl-carrier-protein] transferase | 2-Methylbutyryl-CoA + ACP ⇌ CoA + H+ + 2-methylbutyryl-ACP | cytosol | 2.3.1.0 | 1590_._209_._peg_._460 | -
rxn05359_c: 4-methyl-3-oxo-hexanoyl-ACP:malonyl-[acyl-carrier-protein] C-acyltransferase (decarboxylating) | Malonyl-acyl-carrierprotein- + 2-methylbutyryl-ACP → CO2 + ACP + 4-methyl-3-oxo-hexanoyl-ACP | cytosol | 2.3.1.0 | (1590_._209_._peg_._2449 or 1590_._209_._peg_._462) and 1590_._209_._peg_._458 | -
rxn05408_c: 2-methylpropionyl-CoA:[acyl-carrier-protein] transferase | Isobutyryl-CoA + ACP ⇌ CoA + H+ + isobutyryl-ACP | cytosol | 2.3.1.0 | 1590_._209_._peg_._460 | -
rxn05409_c: 2-methylpropionyl-ACP:malonyl-[acyl-carrier-protein] C-acyltransferase (decarboxylating) | Malonyl-acyl-carrierprotein- + isobutyryl-ACP → CO2 + ACP + 4-methyl-3-oxo-pentanoyl-ACP | cytosol | 2.3.1.0 | (1590_._209_._peg_._2449 or 1590_._209_._peg_._462) and 1590_._209_._peg_._458 | -
rxn05452_c: 14-methyl-hexa-decanoyl-ACP:[acyl-carrier-protein] transferase | CoA + 2 H+ + 14-methyl-hexa-decanoyl-ACP ⇌ fa12coa + ACP | cytosol | 2.3.1.0 | 1590_._209_._peg_._460 | -
rxn10206_c: anteisoheptadecanoyl-glycerol-3-phosphate O-acyltransferase | Glycerol-3-phosphate + fa12coa → CoA + 1-anteisoheptadecanoyl-sn-glycerol 3-phosphate | cytosol | 2.3.1.15 | - | -
rxn10215_c: anteisoheptadecanoyl-1-acylglycerol-3-phosphate O-acyltransferase | fa12coa + 1-anteisoheptadecanoyl-sn-glycerol 3-phosphate → CoA + H+ + 1,2-dianteisoheptadecanoyl-sn-glycerol 3-phosphate | cytosol | 2.3.1.51 | - | -
rxn10221_c: anteisoheptadecanoyl-phosphatidate cytidylyltransferase | CTP + 1,2-dianteisoheptadecanoyl-sn-glycerol 3-phosphate ⇌ PPi + H+ + CDP-1,2-dianteisoheptadecanoylglycerol | cytosol | 2.7.7.41 | 1590_._209_._peg_._135 | -
rxn10260_c: anteisoheptadecanoyl-CDPdiacylglycerol:sn-glycerol-3-phosphate 3-phosphatidyltransferase | Glycerol-3-phosphate + CDP-1,2-dianteisoheptadecanoylglycerol ⇌ CMP + Dianteisoheptadecanoylphosphatidylglycerophosphate | cytosol | 2.7.8.5 | 1590_._209_._peg_._2716 | -
rxn10266_c: anteisoheptadecanoyl-Phosphatidylglycerophosphate phosphohydrolase | H2O + Dianteisoheptadecanoylphosphatidylglycerophosphate → Phosphate + H+ + Dianteisoheptadecanoylphosphatidylglycerol | cytosol | 3.1.3.27 | - | -
rxn10338_c: anteisoheptadecanoyl-cardiolipin synthase | 2 Dianteisoheptadecanoylphosphatidylglycerol → Glycerol + Anteisoheptadecanoylcardiolipin (B. subtilis) | cytosol | - | - | -
rxn08669_c: Glycerophosphodiester phosphodiesterase (Glycerophosphoglycerol) | H2O + Glycerophosphoglycerol ⇌ H+ + Glycerol-3-phosphate + Glycerol | cytosol | 3.1.4.46 | 1590_._209_._peg_._2944 or 1590_._209_._peg_._546 or 1590_._209_._peg_._726 | -
rxn10262_c: isopentadecanoyl-CDPdiacylglycerol:sn-glycerol-3-phosphate 3-phosphatidyltransferase | Glycerol-3-phosphate + CDP-1,2-diisopentadecanoylglycerol ⇌ CMP + Diisopentadecanoylphosphatidylglycerophosphate | cytosol | 2.7.8.5 | 1590_._209_._peg_._2716 | -
rxn10263_c: anteisopentadecanoyl-CDPdiacylglycerol:sn-glycerol-3-phosphate 3-phosphatidyltransferase | Glycerol-3-phosphate + CDP-1,2-dianteisopentadecanoylglycerol ⇌ CMP + Dianteisopentadecanoylphosphatidylglycerophosphate | cytosol | 2.7.8.5 | 1590_._209_._peg_._2716 | -
rxn09111_c: Phosphatidylglycerol synthase (n-C16:0) | Glycerol-3-phosphate + CDP-1,2-dihexadecanoylglycerol ⇌ CMP + Phosphatidylglycerophosphate dihexadecanoyl | cytosol | 2.7.8.5 | 1590_._209_._peg_._2716 | -
rxn09114_c: Phosphatidylglycerol synthase (n-C18:1) | Glycerol-3-phosphate + CDP-1,2-dioctadec-11-enoylglycerol ⇌ CMP + Phosphatidylglycerophosphate dioctadec-11-enoyl | cytosol | 2.7.8.5 | 1590_._209_._peg_._2716 | -
rxn10264_c: isohexadecanoyl-CDPdiacylglycerol:sn-glycerol-3-phosphate 3-phosphatidyltransferase | Glycerol-3-phosphate + CDP-1,2-diisohexadecanoylglycerol ⇌ CMP + Diisohexadecanoylphosphatidylglycerophosphate | cytosol | 2.7.8.5 | 1590_._209_._peg_._2716 | -
rxn09113_c: Phosphatidylglycerol synthase (n-C18:0) | Glycerol-3-phosphate + CDP-1,2-dioctadecanoylglycerol ⇌ CMP + Phosphatidylglycerophosphate dioctadecanoyl | cytosol | 2.7.8.5 | 1590_._209_._peg_._2716 | -
rxn09110_c: Phosphatidylglycerol synthase (n-C14:1) | Glycerol-3-phosphate + CDP-1,2-ditetradec-7-enoylglycerol ⇌ CMP + Phosphatidylglycerophosphate ditetradec-7-enoyl | cytosol | 2.7.8.5 | 1590_._209_._peg_._2716 | -
rxn09109_c: Phosphatidylglycerol synthase (n-C14:0) | Glycerol-3-phosphate + CDP-1,2-ditetradecanoylglycerol ⇌ CMP + Phosphatidylglycerophosphate ditetradecanoyl | cytosol | 2.7.8.5 | 1590_._209_._peg_._2716 | -
rxn10259_c: isoheptadecanoyl-CDPdiacylglycerol:sn-glycerol-3-phosphate 3-phosphatidyltransferase | Glycerol-3-phosphate + CDP-1,2-diisoheptadecanoylglycerol ⇌ CMP + Diisoheptadecanoylphosphatidylglycerophosphate | cytosol | 2.7.8.5 | 1590_._209_._peg_._2716 | -
rxn10265_c: isoheptadecanoyl-Phosphatidylglycerophosphate phosphohydrolase | H2O + Diisoheptadecanoylphosphatidylglycerophosphate → Phosphate + H+ + Diisoheptadecanoylphosphatidylglycerol | cytosol | 3.1.3.27 | - | -
rxn10337_c: isoheptadecanoyl-cardiolipin synthase | 2 Diisoheptadecanoylphosphatidylglycerol → Glycerol + Isoheptadecanoylcardiolipin (B. subtilis) | cytosol | - | - | -
rxn10261_c: isotetradecanoyl-CDPdiacylglycerol:sn-glycerol-3-phosphate 3-phosphatidyltransferase | Glycerol-3-phosphate + CDP-1,2-diisotetradecanoylglycerol ⇌ CMP + Diisotetradecanoylphosphatidylglycerophosphate | cytosol | 2.7.8.5 | 1590_._209_._peg_._2716 | -
rxn09108_c: Phosphatidylglycerol synthase (n-C12:0) | Glycerol-3-phosphate + CDP-1,2-didodecanoylglycerol ⇌ CMP + Phosphatidylglycerophosphate didodecanoyl | cytosol | 2.7.8.5 | 1590_._209_._peg_._2716 | -
rxn09112_c: Phosphatidylglycerol synthase (n-C16:1) | Glycerol-3-phosphate + CDP-1,2-dihexadec-9-enoylglycerol ⇌ CMP + Phosphatidylglycerophosphate dihexadec-9-enoyl | cytosol | 2.7.8.5 | 1590_._209_._peg_._2716 | -
rxn08822_c: Lysophospholipase L2 (2-acylglycerophosphotidate, n-C18:0) | 2 H+ + Glycerol-3-phosphate + ocdca → H2O + 2-octadecanoyl-sn-glycerol 3-phosphate | cytosol | 3.1.1.5 | - | -
rxn09128_c: Phospholipase A1 (phosphatidate, n-C18:0) (periplasm) | H+ + ocdca + 2-octadecanoyl-sn-glycerol 3-phosphate → H2O + 1,2-dioctadecanoyl-sn-glycerol 3-phosphate | cytosol | 3.1.1.32 | - | -
rxn08311_c: CDP-diacylglycerol synthetase (n-C18:0) | CTP + 1,2-dioctadecanoyl-sn-glycerol 3-phosphate ⇌ PPi + H+ + CDP-1,2-dioctadecanoylglycerol | cytosol | 2.7.7.41 | 1590_._209_._peg_._135 | -
rxn08299_c: diacylglycerol kinase (n-C18:0) | ADP + 1,2-dioctadecanoyl-sn-glycerol 3-phosphate → ATP + 1,2-Diacyl-sn-glycerol dioctadecanoyl | cytosol | 2.7.1.107 | - | -
rxn10282_c: stearoyl-UDP-glucosyltransferase (monoglucosyl) | UDP-glucose + 1,2-Diacyl-sn-glycerol dioctadecanoyl → UDP + Monoglucosyl-1,2 distearoylglycerol | cytosol | - | - | -
rxn10273_c: stearoyl-UDP-glucosyltransferase (diglucosyl) | UDP-glucose + Monoglucosyl-1,2 distearoylglycerol → UDP + Diglucosyl-1,2 distearoylglycerol | cytosol | - | - | -
rxn10291_c: stearoyl-lipoteichoic acid synthesis (n=24), linked, unsubstituted | 24 CDPglycerol + Diglucosyl-1,2 distearoylglycerol → 24 CMP + 24 H+ + Stearoyllipoteichoic acid (n=24), linked, unsubstituted | cytosol | 2.7.8.12 | - | -
rxn10300_c: stearoyl-lipoteichoic acid synthesis (n=24), linked, glucose substituted | 24 UDP-glucose + Stearoyllipoteichoic acid (n=24), linked, unsubstituted ⇌ 24 UDP + Stearoyllipoteichoic acid (n=24), linked, glucose substituted | cytosol | 2.4.1.52 | 1590_._209_._peg_._741 or 1590_._209_._peg_._742 or 1590_._209_._peg_._743 or 1590_._209_._peg_._748 | -
rxn10318_c: stearoyl-lipoteichoic acid synthesis (n=24), unlinked, D-alanine substituted | 24 ATP + 24 D-Alanine + Stearoyllipoteichoic acid (n=24), linked, unsubstituted → 24 PPi + 24 AMP + 48 H+ + Stearoyllipoteichoic acid (n=24), linked, D-alanine substituted | cytosol | - | 1590_._209_._peg_._165 | -
rxn10309_c: stearoyl-lipoteichoic acid synthesis (n=24), linked, N-acetylglucosamine substituted | 24 UDP-N-acetylglucosamine + Stearoyllipoteichoic acid (n=24), linked, unsubstituted → 24 UDP + Stearoyllipoteichoic acid (n=24), linked, N-acetyl-D-glucosamine | cytosol | 2.7.8.- | - | -
rxn10205_c: isoheptadecanoyl-glycerol-3-phosphate O-acyltransferase | Glycerol-3-phosphate + fa11coa → CoA + 1-isoheptadecanoyl-sn-glycerol 3-phosphate | cytosol | 2.3.1.15 | - | -
rxn10214_c: isoheptadecanoyl-1-acylglycerol-3-phosphate O-acyltransferase | fa11coa + 1-isoheptadecanoyl-sn-glycerol 3-phosphate → CoA + H+ + 1,2-diisoheptadecanoyl-sn-glycerol 3-phosphate | cytosol | 2.3.1.51 | - | -
rxn10220_c: isoheptadecanoyl-phosphatidate cytidylyltransferase | CTP + 1,2-diisoheptadecanoyl-sn-glycerol 3-phosphate ⇌ PPi + H+ + CDP-1,2-diisoheptadecanoylglycerol | cytosol | 2.7.7.41 | 1590_._209_._peg_._135 | -
rxn10226_c: isoheptadecanoyl-CDPdiacylglycerol-serine O-phosphatidyltransferase | L-Serine + CDP-1,2-diisoheptadecanoylglycerol → CMP + 2 H+ + Diisoheptadecanoylphosphatidylserine | cytosol | 2.7.8.8 | - | -
rxn10232_c: isoheptadecanoyl-phosphatidylserine decarboxylase | 2 H+ + Diisoheptadecanoylphosphatidylserine → CO2 + Diisoheptadecanoylphosphatidylethanolamine | cytosol | 4.1.1.65 | - | -
rxn10253_c: isoheptadecanoyl-Diacylglycerol kinase | ADP + 1,2-diisoheptadecanoyl-sn-glycerol 3-phosphate → ATP + 1,2-Diisoheptadecanoyl-sn-glycerol | cytosol | 2.7.1.107 | - | -
rxn10283_c: isoheptadecanoyl-UDP-glucosyltransferase (monoglucosyl) | UDP-glucose + 1,2-Diisoheptadecanoyl-sn-glycerol → UDP + Monoglucosyl-1,2 diisoheptadecanoylglycerol | cytosol | - | - | -
rxn10274_c: isoheptadecanoyl-UDP-glucosyltransferase (diglucosyl) | UDP-glucose + Monoglucosyl-1,2 diisoheptadecanoylglycerol → UDP + Diglucosyl-1,2 diisoheptadecanoylglycerol | cytosol | - | - | -
rxn10292_c: isoheptadecanoyl-lipoteichoic acid synthesis (n=24), linked, unsubstituted | 24 CDPglycerol + Diglucosyl-1,2 diisoheptadecanoylglycerol → 24 CMP + 24 H+ + Isoheptadecanoyllipoteichoic acid (n=24), linked, unsubstituted | cytosol | 2.7.8.12 | - | -
rxn10301_c: isoheptadecanoyl-lipoteichoic acid synthesis (n=24), linked, glucose substituted | 24 UDP-glucose + Isoheptadecanoyllipoteichoic acid (n=24), linked, unsubstituted ⇌ 24 UDP + Isoheptadecanoyllipoteichoic acid (n=24), linked, glucose substituted | cytosol | 2.4.1.52 | 1590_._209_._peg_._741 or 1590_._209_._peg_._742 or 1590_._209_._peg_._743 or 1590_._209_._peg_._748 | -
rxn10319_c: isoheptadecanoyl-lipoteichoic acid synthesis (n=24), unlinked, D-alanine substituted | 24 ATP + 24 D-Alanine + Isoheptadecanoyllipoteichoic acid (n=24), linked, unsubstituted → 24 PPi + 24 AMP + 48 H+ + Isoheptadecanoyllipoteichoic acid (n=24), linked, D-alanine substituted | cytosol | - | 1590_._209_._peg_._165 | -
rxn10310_c: isoheptadecanoyl-lipoteichoic acid synthesis (n=24), linked, N-acetylglucosamine substituted | 24 UDP-N-acetylglucosamine + Isoheptadecanoyllipoteichoic acid (n=24), linked, unsubstituted → 24 UDP + Isoheptadecanoyllipoteichoic acid (n=24), linked, N-acetyl-D-glucosamine | cytosol | 2.7.8.- | - | -
rxn10227_c: anteisoheptadecanoyl-CDPdiacylglycerol-serine O-phosphatidyltransferase | L-Serine + CDP-1,2-dianteisoheptadecanoylglycerol → CMP + 2 H+ + Dianteisoheptadecanoylphosphatidylserine | cytosol | 2.7.8.8 | - | -
rxn10233_c: anteisoheptadecanoyl-phosphatidylserine decarboxylase | 2 H+ + Dianteisoheptadecanoylphosphatidylserine → CO2 + Dianteisoheptadecanoylphosphatidylethanolamine | cytosol | 4.1.1.65 | - | -
rxn10254_c: anteisoheptadecanoyl-Diacylglycerol kinase | ADP + 1,2-dianteisoheptadecanoyl-sn-glycerol 3-phosphate → ATP + 1,2-Dianteisoheptadecanoyl-sn-glycerol | cytosol | 2.7.1.107 | - | -
rxn10284_c: anteisoheptadecanoyl-UDP-glucosyltransferase (monoglucosyl) | UDP-glucose + 1,2-Dianteisoheptadecanoyl-sn-glycerol → UDP + Monoglucosyl-1,2 dianteisoheptadecanoylglycerol | cytosol | - | - | -
rxn10275_c: anteisoheptadecanoyl-UDP-glucosyltransferase (diglucosyl) | UDP-glucose + Monoglucosyl-1,2 dianteisoheptadecanoylglycerol → UDP + Diglucosyl-1,2 dianteisoheptadecanoylglycerol | cytosol | - | - | -
rxn10293_c: anteisoheptadecanoyl-lipoteichoic acid synthesis (n=24), linked, unsubstituted | 24 CDPglycerol + Diglucosyl-1,2 dianteisoheptadecanoylglycerol → 24 CMP + 24 H+ + Anteisoheptadecanoyllipoteichoic acid (n=24), linked, unsubstituted | cytosol | 2.7.8.12 | - | -
rxn10302_c: anteisoheptadecanoyl-lipoteichoic acid synthesis (n=24), linked, glucose substituted | 24 UDP-glucose + Anteisoheptadecanoyllipoteichoic acid (n=24), linked, unsubstituted ⇌ 24 UDP + Anteisoheptadecanoyllipoteichoic acid (n=24), linked, glucose substituted | cytosol | 2.4.1.52 | 1590_._209_._peg_._741 or 1590_._209_._peg_._742 or 1590_._209_._peg_._743 or 1590_._209_._peg_._748 | -
rxn10320_c: anteisoheptadecanoyl-lipoteichoic acid synthesis (n=24), unlinked, D-alanine substituted | 24 ATP + 24 D-Alanine + Anteisoheptadecanoyllipoteichoic acid (n=24), linked, unsubstituted → 24 PPi + 24 AMP + 48 H+ + Anteisoheptadecanoyllipoteichoic acid (n=24), linked, D-alanine substituted | cytosol | - | 1590_._209_._peg_._165 | -
rxn10311_c: anteisoheptadecanoyl-lipoteichoic acid synthesis (n=24), linked, N-acetylglucosamine substituted | 24 UDP-N-acetylglucosamine + Anteisoheptadecanoyllipoteichoic acid (n=24), linked, unsubstituted → 24 UDP + Anteisoheptadecanoyllipoteichoic acid (n=24), linked, N-acetyl-D-glucosamine | cytosol | 2.7.8.- | - | -
rxn05451_c: 12-methyl-tetra-decanoyl-ACP:[acyl-carrier-protein] transferase | CoA + 2 H+ + 12-methyl-tetra-decanoyl-ACP ⇌ fa4coa + ACP | cytosol | 2.3.1.0 | 1590_._209_._peg_._460 | -
rxn05455_c: 12-methyl-tridecanoyl-ACP:[acyl-carrier-protein] transferase | CoA + 2 H+ + 12-methyl-tridecanoyl-ACP ⇌ fa1coa + ACP | cytosol | 2.3.1.0 | 1590_._209_._peg_._460 | -
rxn05454_c: 15-methyl-hexa-decanoyl-ACP:[acyl-carrier-protein] transferase | CoA + 2 H+ + 15-methyl-hexa-decanoyl-ACP ⇌ fa11coa + ACP | cytosol | 2.3.1.0 | 1590_._209_._peg_._460 | -
rxn05456_c: 14-methyl-pentadecanoyl-ACP:[acyl-carrier-protein] transferase | CoA + 2 H+ + 14-methyl-pentadecanoyl-ACP ⇌ fa6coa + ACP | cytosol | 2.3.1.0 | 1590_._209_._peg_._460 | -
rxn05383_c: 3-methylbutanoyl-CoA:[acyl-carrier-protein] transferase | Isovaleryl-CoA + ACP ⇌ CoA + H+ + isovaleryl-ACP | cytosol | 2.3.1.0 | 1590_._209_._peg_._460 | -
rxn05384_c: 3-methylbutanoyl-ACP:malonyl-[acyl-carrier-protein] C-acyltransferase (decarboxylating) | Malonyl-acyl-carrierprotein- + isovaleryl-ACP → CO2 + ACP + 5-methyl-3-oxo-hexanoyl-ACP | cytosol | 2.3.1.0 | (1590_._209_._peg_._2449 or 1590_._209_._peg_._462) and 1590_._209_._peg_._458 | -
rxn05385_c: 5-methyl-3-oxo-hexanoyl-ACP:NADP+ oxidoreductase | NADPH + H+ + 5-methyl-3-oxo-hexanoyl-ACP → NADP + 5-methyl-3-hydroxy-hexanoyl-ACP | cytosol | 1.1.1.0 | - | -
rxn05386_c: 5-methyl-3-hydroxy-hexanoyl-ACP hydro-lyase | 5-methyl-3-hydroxy-hexanoyl-ACP → H2O + 5-methyl-trans-hex-2-enoyl-ACP | cytosol | 4.2.1.0 | - | -
rxn05439_c: 5-methyl-trans-hex-2-enoyl-ACP:NAD+ oxidoreductase (A-specific) | NADH + H+ + 5-methyl-trans-hex-2-enoyl-ACP → NAD + 5-methyl-hexanoyl-ACP | cytosol | 1.3.1.0 | 1590_._209_._peg_._452 | -
rxn05388_c: 5-methyl-hexanoyl-ACP:malonyl-[acyl-carrier-protein] C-acyltransferase (decarboxylating) | Malonyl-acyl-carrierprotein- + 5-methyl-hexanoyl-ACP → CO2 + ACP + 7-methyl-3-oxo-octanoyl-ACP | cytosol | 2.3.1.0 | (1590_._209_._peg_._2449 or 1590_._209_._peg_._462) and 1590_._209_._peg_._458 | -
rxn05389_c: 7-methyl-3-oxo-octanoyl-ACP:NADP+ oxidoreductase | NADPH + H+ + 7-methyl-3-oxo-octanoyl-ACP → NADP + 7-methyl-3-hydroxy-octanoyl-ACP | cytosol | 1.1.1.0 | - | -
rxn05390_c: 7-methyl-3-hydroxy-octanoyl-ACP hydro-lyase | 7-methyl-3-hydroxy-octanoyl-ACP → H2O + 7-methyl-trans-oct-2-enoyl-ACP | cytosol | 4.2.1.0 | - | -
rxn05440_c: 7-methyl-trans-oct-2-enoyl-ACP:NAD+ oxidoreductase (A-specific) | NADH + H+ + 7-methyl-trans-oct-2-enoyl-ACP → NAD + 7-methyl-octanoyl-ACP | cytosol | 1.3.1.0 | 1590_._209_._peg_._452 | -
rxn05392_c: 7-methyl-octanoyl-ACP:malonyl-[acyl-carrier-protein] C-acyltransferase (decarboxylating) | Malonyl-acyl-carrierprotein- + 7-methyl-octanoyl-ACP → CO2 + ACP + 9-methyl-3-oxo-decanoyl-ACP | cytosol | 2.3.1.0 | (1590_._209_._peg_._2449 or 1590_._209_._peg_._462) and 1590_._209_._peg_._458 | -
rxn05393_c: 9-methyl-3-oxo-decanoyl-ACP:NADP+ oxidoreductase | NADPH + H+ + 9-methyl-3-oxo-decanoyl-ACP → NADP + 9-methyl-3-hydroxy-decanoyl-ACP | cytosol | 1.1.1.0 | - | -
rxn05394_c: 9-methyl-3-hydroxy-decanoyl-ACP hydro-lyase | 9-methyl-3-hydroxy-decanoyl-ACP → H2O + 9-methyl-trans-dec-2-enoyl-ACP | cytosol | 4.2.1.0 | - | -
rxn05441_c: 9-methyl-trans-dec-2-enoyl-ACP:NAD+ oxidoreductase (A-specific) | NADH + H+ + 9-methyl-trans-dec-2-enoyl-ACP → NAD + 9-methyl-decanoyl-ACP | cytosol | 1.3.1.0 | 1590_._209_._peg_._452 | -
rxn05396_c: 9-methyl-decanoyl-ACP:malonyl-[acyl-carrier-protein] C-acyltransferase (decarboxylating) | Malonyl-acyl-carrierprotein- + 9-methyl-decanoyl-ACP → CO2 + ACP + 11-methyl-3-oxo-dodecanoyl-ACP | cytosol | 2.3.1.0 | (1590_._209_._peg_._2449 or 1590_._209_._peg_._462) and 1590_._209_._peg_._458 | -
rxn05397_c: 11-methyl-3-oxo-dodecanoyl-ACP:NADP+ oxidoreductase | NADPH + H+ + 11-methyl-3-oxo-dodecanoyl-ACP → NADP + 11-methyl-3-hydroxy-dodecanoyl-ACP | cytosol | 1.1.1.0 | - | -
rxn05398_c: 11-methyl-3-hydroxy-dodecanoyl-ACP hydro-lyase | 11-methyl-3-hydroxy-dodecanoyl-ACP → H2O + 11-methyl-trans-dodec-2-enoyl-ACP | cytosol | 4.2.1.0 | - | -
rxn05442_c: 11-methyl-trans-dodec-2-enoyl-ACP:NAD+ oxidoreductase (A-specific) | NADH + H+ + 11-methyl-trans-dodec-2-enoyl-ACP → NAD + 11-methyl-dodecanoyl-ACP | cytosol | 1.3.1.0 | 1590_._209_._peg_._452 | -
rxn05400_c: 11-methyl-dodecanoyl-ACP:malonyl-[acyl-carrier-protein] C-acyltransferase (decarboxylating) | Malonyl-acyl-carrierprotein- + 11-methyl-dodecanoyl-ACP → CO2 + ACP + 13-methyl-3-oxo-tetra-decanoyl-ACP | cytosol | 2.3.1.0 | (1590_._209_._peg_._2449 or 1590_._209_._peg_._462) and 1590_._209_._peg_._458 | -
rxn05401_c: 13-methyl-3-oxo-tetra-decanoyl-ACP:NADP+ oxidoreductase | NADPH + H+ + 13-methyl-3-oxo-tetra-decanoyl-ACP → NADP + 13-methyl-3-hydroxy-tetra-decanoyl-ACP | cytosol | 1.1.1.0 | - | -
rxn05402_c: 13-methyl-3-hydroxy-tetra-decanoyl-ACP hydro-lyase | 13-methyl-3-hydroxy-tetra-decanoyl-ACP → H2O + 13-methyl-trans-tetra-dec-2-enoyl-ACP | cytosol | 4.2.1.0 | - | -
rxn05443_c: 13-methyl-trans-tetra-dec-2-enoyl-ACP:NAD+ oxidoreductase (A-specific) | NADH + H+ + 13-methyl-trans-tetra-dec-2-enoyl-ACP → NAD + 13-methyl-tetra-decanoyl-ACP | cytosol | 1.3.1.0 | 1590_._209_._peg_._452 | -
rxn05404_c: 13-methyl-tetra-decanoyl-ACP:malonyl-[acyl-carrier-protein] C-acyltransferase (decarboxylating) | Malonyl-acyl-carrierprotein- + 13-methyl-tetra-decanoyl-ACP → CO2 + ACP + 15-methyl-3-oxo-hexa-decanoyl-ACP | cytosol | 2.3.1.0 | (1590_._209_._peg_._2449 or 1590_._209_._peg_._462) and 1590_._209_._peg_._458 | -
rxn05405_c: 15-methyl-3-oxo-hexa-decanoyl-ACP:NADP+ oxidoreductase | NADPH + H+ + 15-methyl-3-oxo-hexa-decanoyl-ACP → NADP + 15-methyl-3-hydroxy-hexa-decanoyl-ACP | cytosol | 1.1.1.0 | - | -
rxn05406_c: 15-methyl-3-hydroxy-hexa-decanoyl-ACP hydro-lyase | 15-methyl-3-hydroxy-hexa-decanoyl-ACP → H2O + 15-methyl-trans-hexa-dec-2-enoyl-ACP | cytosol | 4.2.1.0 | - | -
rxn05444_c: 15-methyl-trans-hexa-dec-2-enoyl-ACP:NAD+ oxidoreductase (A-specific) | NADH + H+ + 15-methyl-trans-hexa-dec-2-enoyl-ACP → NAD + 15-methyl-hexa-decanoyl-ACP | cytosol | 1.3.1.0 | 1590_._209_._peg_._452 | -
rxn05360_c: 4-methyl-3-oxo-hexanoyl-ACP:NADP+ oxidoreductase | NADPH + H+ + 4-methyl-3-oxo-hexanoyl-ACP → NADP + 4-methyl-3-hydroxy-hexanoyl-ACP | cytosol | 1.1.1.0 | - | -
rxn05361_c: 4-methyl-3-hydroxy-hexanoyl-ACP hydro-lyase | 4-methyl-3-hydroxy-hexanoyl-ACP → H2O + 4-methyl-trans-hex-2-enoyl-ACP | cytosol | 4.2.1.0 | - | -
rxn05433_c: 4-methyl-trans-hex-2-enoyl-ACP:NAD+ oxidoreductase (A-specific) | NADH + H+ + 4-methyl-trans-hex-2-enoyl-ACP → NAD + 4-methyl-hexanoyl-ACP | cytosol | 1.3.1.0 | 1590_._209_._peg_._452 | -
rxn05363_c: 4-methyl-hexanoyl-ACP:malonyl-[acyl-carrier-protein] C-acyltransferase (decarboxylating) | Malonyl-acyl-carrierprotein- + 4-methyl-hexanoyl-ACP → CO2 + ACP + 6-methyl-3-oxo-octanoyl-ACP | cytosol | 2.3.1.0 | (1590_._209_._peg_._2449 or 1590_._209_._peg_._462) and 1590_._209_._peg_._458 | -
rxn05364_c: 6-methyl-3-oxo-octanoyl-ACP:NADP+ oxidoreductase | NADPH + H+ + 6-methyl-3-oxo-octanoyl-ACP → NADP + 6-methyl-3-hydroxy-octanoyl-ACP | cytosol | 1.1.1.0 | - | -
rxn05365_c: 6-methyl-3-hydroxy-octanoyl-ACP hydro-lyase | 6-methyl-3-hydroxy-octanoyl-ACP → H2O + 6-methyl-trans-oct-2-enoyl-ACP | cytosol | 4.2.1.0 | - | -
rxn05434_c: 6-methyl-trans-oct-2-enoyl-ACP:NAD+ oxidoreductase (A-specific) | NADH + H+ + 6-methyl-trans-oct-2-enoyl-ACP → NAD + 6-methyl-octanoyl-ACP | cytosol | 1.3.1.0 | 1590_._209_._peg_._452 | -
rxn05367_c: 6-methyl-octanoyl-ACP:malonyl-[acyl-carrier-protein] C-acyltransferase (decarboxylating) | Malonyl-acyl-carrierprotein- + 6-methyl-octanoyl-ACP → CO2 + ACP + 8-methyl-3-oxo-decanoyl-ACP | cytosol | 2.3.1.0 | (1590_._209_._peg_._2449 or 1590_._209_._peg_._462) and 1590_._209_._peg_._458 | -
rxn05368_c: 8-methyl-3-oxo-decanoyl-ACP:NADP+ oxidoreductase | NADPH + H+ + 8-methyl-3-oxo-decanoyl-ACP → NADP + 8-methyl-3-hydroxy-decanoyl-ACP | cytosol | 1.1.1.0 | - | -
rxn05369_c: 8-methyl-3-hydroxy-decanoyl-ACP hydro-lyase | 8-methyl-3-hydroxy-decanoyl-ACP → H2O + 8-methyl-trans-dec-2-enoyl-ACP | cytosol | 4.2.1.0 | - | -
rxn05435_c: 8-methyl-trans-dec-2-enoyl-ACP:NAD+ oxidoreductase (A-specific) | NADH + H+ + 8-methyl-trans-dec-2-enoyl-ACP → NAD + 8-methyl-decanoyl-ACP | cytosol | 1.3.1.0 | 1590_._209_._peg_._452 | -
rxn05371_c: 8-methyl-decanoyl-ACP:malonyl-[acyl-carrier-protein] C-acyltransferase (decarboxylating) | Malonyl-acyl-carrierprotein- + 8-methyl-decanoyl-ACP → CO2 + ACP + 10-methyl-3-oxo-dodecanoyl-ACP | cytosol | 2.3.1.0 | (1590_._209_._peg_._2449 or 1590_._209_._peg_._462) and 1590_._209_._peg_._458 | -
rxn05372_c: 10-methyl-3-oxo-dodecanoyl-ACP:NADP+ oxidoreductase | NADPH + H+ + 10-methyl-3-oxo-dodecanoyl-ACP → NADP + 10-methyl-3-hydroxy-dodecanoyl-ACP | cytosol | 1.1.1.0 | - | -
rxn05373_c: 10-methyl-3-hydroxy-dodecanoyl-ACP hydro-lyase | 10-methyl-3-hydroxy-dodecanoyl-ACP → H2O + 10-methyl-trans-dodec-2-enoyl-ACP | cytosol | 4.2.1.0 | - | -
rxn05436_c: 10-methyl-trans-dodec-2-enoyl-ACP:NAD+ oxidoreductase (A-specific) | NADH + H+ + 10-methyl-trans-dodec-2-enoyl-ACP → NAD + 10-methyl-dodecanoyl-ACP | cytosol | 1.3.1.0 | 1590_._209_._peg_._452 | -
rxn05375_c: 10-methyl-dodecanoyl-ACP:malonyl-[acyl-carrier-protein] C-acyltransferase (decarboxylating) | Malonyl-acyl-carrierprotein- + 10-methyl-dodecanoyl-ACP → CO2 + ACP + 12-methyl-3-oxo-tetra-decanoyl-ACP | cytosol | 2.3.1.0 | (1590_._209_._peg_._2449 or 1590_._209_._peg_._462) and 1590_._209_._peg_._458 | -